AGORA2 Streptococcus mutans N66: Squalene and cholesterol synthesis
Organism: Streptococcus mutans N66
7 reactions and 16 genes.

1. (2E,6E)-farnesyl-diphosphate diphosphate-lyase(alpha-farnesene-forming)
   Farnesyl diphosphate ⇌ alpha-Farnesene + Diphosphate  (cytosol)
   Genes: WP_002261934.1 or SMU76_RS07710

2. Hydroxymethylglutaryl CoA reductase (ir), EC 1.1.1.88
   2 H+ + Hydroxymethylglutaryl-CoA + 2 NADH → CoA + (R)-mevalonate + 2 NAD+  (cytosol)
   Genes: SMU76_RS09665 or WP_011074567.1

3. Mevalonate Kinase (ATP) Cytosol
   ATP + (R)-mevalonate → (R)-5-phosphonatomevalonate(3-) + ADP + H+  (cytosol)
   Genes: (SMU76_RS01215 or WP_002262028.1) or (SMU76_RS01030 or WP_002267139.1)

4. Phosphomevalonate Kinase, Cytosol
   (R)-5-phosphonatomevalonate(3-) + ATP → (R)-5-Diphosphomevalonate + ADP  (cytosol)
   Genes: SMU76_RS09685 or WP_002263657.1

5. Diphosphomevalonate Decarboxylase, Cytosol
   (R)-5-Diphosphomevalonate + ATP → ADP + CO2 + Isopentenyl diphosphate + phosphate  (cytosol)
   Genes: (SMU76_RS09690 or WP_019319385.1) or WP_002263651.1

6. Isopentenyl-Diphosphate D-Isomerase, EC 5.3.3.2
   Isopentenyl diphosphate ⇌ Dimethylallyl diphosphate  (cytosol)
   Genes: SMU76_RS09680

7. Hydroxymethylglutaryl CoA synthase, EC 2.3.3.10
   CoA + H+ + Hydroxymethylglutaryl-CoA ⇌ Acetoacetyl-CoA + Acetyl-CoA + H2O  (cytosol)
   Genes: WP_002266471.1 or SMU76_RS09660

Genes: SMU76_RS09690, WP_019319385.1, WP_002263651.1, WP_002261934.1, SMU76_RS07710, SMU76_RS09665, WP_011074567.1, WP_002266471.1, SMU76_RS09660, SMU76_RS09680, SMU76_RS01215, WP_002262028.1, SMU76_RS01030, WP_002267139.1, SMU76_RS09685, WP_002263657.1